One subsystem of E. coli iJR904 (bioasp/meneco-pp), a genome-scale metabolic model of an organism or community that the file does not name: 27 reactions.
The model file names no subsystems; reactions are grouped by the subsystem or pathway that their identifiers have in BiGG, VMH, KEGG or MetaCyc, so a group may be only a fragment of its pathway.

1. Acetylornithine deacetylase, EC 3.5.1.14, 3.5.1.16
   N2-Acetyl-L-ornithine + H2O -> Acetate + Ornithine  (cytosol)

2. Ornithine carbamoyltransferase, EC 2.1.3.3
   Carbamoyl phosphate + Ornithine <-> H+ + citr-L + Phosphate  (cytosol)

3. Argininosuccinate synthase, EC 6.3.4.5
   asp-L + ATP C10H12N5O13P3 + citr-L -> H+ + Diphosphate + N(omega)-(L-Arginino)succinate + AMP C10H12N5O7P  (cytosol)

4. Argininosuccinate lyase, EC 4.3.2.1
   N(omega)-(L-Arginino)succinate <-> arg-L + Fumarate  (cytosol)

5. Arginine succinyltransferase, EC 2.3.1.109
   arg-L + Succinyl-CoA -> N2-Succinyl-L-arginine + H+ + Coenzyme A  (cytosol)

6. Succinylarginine dihydrolase, EC 3.5.3.23
   2 H+ + 2 H2O + N2-Succinyl-L-arginine -> N2-Succinyl-L-ornithine + CO2 + 2 Ammonium  (cytosol)

7. Ornithine Decarboxylase, EC 4.1.1.17
   H+ + Ornithine -> Putrescine + CO2  (cytosol)

8. Putrescine Transaminase, EC 2.6.1.29, 2.6.1.82
   2-Oxoglutarate + Putrescine -> glu-L + 4-Aminobutanal  (cytosol)

9. Aminobutyraldehyde dehydrogenase, EC 1.2.1.-, 1.2.1.19, 1.2.1.3
   4-Aminobutanal + H2O + Nicotinamide adenine dinucleotide -> 2 H+ + 4-Aminobutanoate + Nicotinamide adenine dinucleotide - reduced  (cytosol)

10. N-acetylglutamate synthase, EC 2.3.1.1
   Acetyl-CoA + glu-L -> H+ + N-Acetyl-L-glutamate + Coenzyme A  (cytosol)

11. Acetylornithine transaminase, EC 2.6.1.11
   N2-Acetyl-L-ornithine + 2-Oxoglutarate <-> glu-L + N-Acetyl-L-glutamate 5-semialdehyde  (cytosol)

12. N-acetyl-g-glutamyl-phosphate reductase, EC 1.2.1.38
   N-Acetyl-L-glutamate 5-semialdehyde + Nicotinamide adenine dinucleotide phosphate + Phosphate <-> H+ + Nicotinamide adenine dinucleotide phosphate - reduced + N-Acetyl-L-glutamyl 5-phosphate  (cytosol)

13. N-acetylornithine deacetylase
   N-Acetyl-L-glutamate 5-semialdehyde + H2O -> L-Glutamate 5-semialdehyde + Acetate  (cytosol)

14. L-glutamate 5-semialdehyde dehydratase (spontaneous)
   L-Glutamate 5-semialdehyde -> H+ + H2O + 1-Pyrroline-5-carboxylate  (cytosol)

15. 1-pyrroline-5-carboxylate dehydrogenase, EC 1.2.1.88, 1.5.1.12
   1-Pyrroline-5-carboxylate + 2 H2O + Nicotinamide adenine dinucleotide -> H+ + glu-L + Nicotinamide adenine dinucleotide - reduced  (cytosol)

16. Glutamate 5-kinase, EC 2.7.2.11
   ATP C10H12N5O13P3 + glu-L -> ADP C10H12N5O10P2 + L-Glutamate 5-phosphate  (cytosol)

17. Adenosylmethionine decarboxylase, EC 4.1.1.50
   S-Adenosyl-L-methionine + H+ -> CO2 + S-Adenosylmethioninamine  (cytosol)

18. Aminopropylcadaverine synthase, EC 2.5.1, 2.5.1.16
   1,5-Diaminopentane + S-Adenosylmethioninamine -> H+ + 5-Methylthioadenosine + N-3-aminopropyl-1,5-diaminopentane  (cytosol)

19. Methylthioadenosine nucleosidase, EC 3.2.2.16, 3.2.2.9
   5-Methylthioadenosine + H2O -> Adenine + 5-Methylthio-D-ribose  (cytosol)

20. Arginine decarboxylase, EC 4.1.1.19
   arg-L + H+ -> Agmatine + CO2  (periplasm)

21. Succinylglutamic semialdehyde dehydrogenase, EC 1.2.1.71
   H2O + Nicotinamide adenine dinucleotide + N2-Succinyl-L-glutamate 5-semialdehyde -> 2 H+ + N2-Succinyl-L-glutamate + Nicotinamide adenine dinucleotide - reduced  (cytosol)

22. Succinylglutamate desuccinylase, EC 3.5.1.96
   H2O + N2-Succinyl-L-glutamate -> Succinate + glu-L  (cytosol)

23. Succinate-semialdehyde dehydrogenase (NAD), EC 1.2.1.16, 1.2.1.24
   H2O + Nicotinamide adenine dinucleotide + Succinic semialdehyde -> Succinate + 2 H+ + Nicotinamide adenine dinucleotide - reduced  (cytosol)

24. Succinate-semialdehyde dehydrogenase (NADP), EC 1.2.1.16, 1.2.1.79
   H2O + Nicotinamide adenine dinucleotide phosphate + Succinic semialdehyde -> Succinate + 2 H+ + Nicotinamide adenine dinucleotide phosphate - reduced  (cytosol)

25. Glutathionylspermidine amidase, EC 3.5.1.-, 3.5.1.78
   Glutathionylspermidine + H2O -> Reduced glutathione + Spermidine  (cytosol)

26. Glutathionylspermidine synthetase, EC 6.3.1.8, 6.3.1.9
   ATP C10H12N5O13P3 + Reduced glutathione + Spermidine -> ADP C10H12N5O10P2 + H+ + Glutathionylspermidine + Phosphate  (cytosol)

27. Spermidine acetyltransferase (N8), EC 2.3.1.57, 2.6.1.29
   Acetyl-CoA + Spermidine -> H+ + N8-Acetylspermidine + Coenzyme A  (cytosol)

Subsystem: Arginine and proline metabolism